iMK1208_HW_corrected (Streptomyces_coelicolor-GEM): Nitrogen Metabolism
Organism: Streptomyces coelicolor A3(2)
6 reactions and 17 genes.

1. allantoinase (ALLTN), EC 3.5.2.5
   H2O + Allantoin → H+ + Allantoate  (cytoplasm)
   Genes: SCO6247

2. allantoicase (ALLTAH), EC 3.5.3.4
   H2O + Allantoate → (-)-Ureidoglycolate + Urea  (cytoplasm)
   Genes: SCO6248

3. Ureidoglycolate hydrolase (UGLYCH), EC 3.5.3.19
   2 H+ + H2O + (-)-Ureidoglycolate → CO2 + 2 Ammonium + Glyoxylate  (cytoplasm)

4. nitric oxide dioxygenase (NODOx), EC 1.14.12.17
   2 O2 + Nicotinamide adenine dinucleotide - reduced + 2 Nitric oxide → H+ + Nicotinamide adenine dinucleotide + 2 Nitrate  (cytoplasm)
   Genes: SCO7428 or SCO7094

5. Nitrate reductase (menaquinol-9) (NO3R2), EC 1.7.99.4
   2 H+ [cytoplasm] + Menaquinol 9 [cytoplasm] + Nitrate [cytoplasm] → H2O [cytoplasm] + Menaquinone 9 [cytoplasm] + 2 H+ [extracellular] + Nitrite [cytoplasm]
   Genes: (SCO0216 and SCO0217 and SCO0218 and SCO0219) or (SCO4947 and SCO4948 and SCO4949 and SCO4950) or (SCO6532 and SCO6533 and SCO6534 and SCO6535) or SCO2473

6. nitric oxide dioxygenase (NODOy), EC 1.14.12.17
   Nicotinamide adenine dinucleotide phosphate - reduced + 2 O2 + 2 Nitric oxide → H+ + Nicotinamide adenine dinucleotide phosphate + 2 Nitrate  (cytoplasm)
   Genes: SCO7428 or SCO7094

Genes: SCO6248, SCO6247, SCO0216, SCO0217, SCO0218, SCO0219, SCO4947, SCO4948, SCO4949, SCO4950, SCO6532, SCO6533, SCO6534, SCO6535, SCO2473, SCO7428, SCO7094